bin59.mdl (vicru93/Community-scale-metabolic-modelling-in-AD): Transport, Inner Membrane
Organism: an organism or community that the file does not name
7 reactions and 70 genes.
The model file names no subsystems; reactions are grouped by the subsystem or pathway that their identifiers have in BiGG, VMH, KEGG or MetaCyc, so a group may be only a fragment of its pathway.

1. spermidine transport via ABC system (rxn05175_c0), EC 3.6.3.31
   H2O [cytosol] + ATP [cytosol] + Spermidine [extracellular space] -> ADP [cytosol] + Phosphate [cytosol] + H+ [cytosol] + Spermidine [cytosol]
   Genes: bin59.fa_assembly.RAST.CDS.1679_mRNA and bin59.fa_assembly.RAST.CDS.274 and bin59.fa_assembly.RAST.CDS.810_mRNA and bin59.fa_assembly.RAST.CDS.1315_mRNA and bin59.fa_assembly.RAST.CDS.812_mRNA and bin59.fa_assembly.RAST.CDS.273_mRNA and bin59.fa_assembly.RAST.CDS.271_mRNA and bin59.fa_assembly.RAST.CDS.273 and bin59.fa_assembly.RAST.CDS.272_mRNA and bin59.fa_assembly.RAST.CDS.648 and bin59.fa_assembly.RAST.CDS.271 and bin59.fa_assembly.RAST.CDS.1679 and bin59.fa_assembly.RAST.CDS.813_mRNA and bin59.fa_assembly.RAST.CDS.813 and bin59.fa_assembly.RAST.CDS.811 and bin59.fa_assembly.RAST.CDS.274_mRNA and bin59.fa_assembly.RAST.CDS.1304 and bin59.fa_assembly.RAST.CDS.272 and bin59.fa_assembly.RAST.CDS.811_mRNA and bin59.fa_assembly.RAST.CDS.1304_mRNA and bin59.fa_assembly.RAST.CDS.1315 and bin59.fa_assembly.RAST.CDS.648_mRNA and bin59.fa_assembly.RAST.CDS.812 and bin59.fa_assembly.RAST.CDS.810

2. D-methionine transport via ABC system (rxn05183_c0), EC 7.4.2.j
   H2O [cytosol] + ATP [cytosol] + D-Methionine [extracellular space] -> ADP [cytosol] + Phosphate [cytosol] + H+ [cytosol] + D-Methionine [cytosol]
   Genes: bin59.fa_assembly.RAST.CDS.1521_mRNA and bin59.fa_assembly.RAST.CDS.1522 and bin59.fa_assembly.RAST.CDS.1522_mRNA and bin59.fa_assembly.RAST.CDS.1521

3. putrescine transport via ABC system (rxn05163_c0), EC 3.6.3.31
   H2O [cytosol] + ATP [cytosol] + Putrescine [extracellular space] -> ADP [cytosol] + Phosphate [cytosol] + H+ [cytosol] + Putrescine [cytosol]
   Genes: bin59.fa_assembly.RAST.CDS.1679_mRNA and bin59.fa_assembly.RAST.CDS.274 and bin59.fa_assembly.RAST.CDS.810_mRNA and bin59.fa_assembly.RAST.CDS.1315_mRNA and bin59.fa_assembly.RAST.CDS.812_mRNA and bin59.fa_assembly.RAST.CDS.273_mRNA and bin59.fa_assembly.RAST.CDS.271_mRNA and bin59.fa_assembly.RAST.CDS.273 and bin59.fa_assembly.RAST.CDS.272_mRNA and bin59.fa_assembly.RAST.CDS.648 and bin59.fa_assembly.RAST.CDS.271 and bin59.fa_assembly.RAST.CDS.1679 and bin59.fa_assembly.RAST.CDS.813_mRNA and bin59.fa_assembly.RAST.CDS.813 and bin59.fa_assembly.RAST.CDS.811 and bin59.fa_assembly.RAST.CDS.274_mRNA and bin59.fa_assembly.RAST.CDS.1304 and bin59.fa_assembly.RAST.CDS.272 and bin59.fa_assembly.RAST.CDS.811_mRNA and bin59.fa_assembly.RAST.CDS.1304_mRNA and bin59.fa_assembly.RAST.CDS.1315 and bin59.fa_assembly.RAST.CDS.648_mRNA and bin59.fa_assembly.RAST.CDS.812 and bin59.fa_assembly.RAST.CDS.810

4. Maltose-ABC transport (rxn05170_c0), EC 3.6.3.19, 3.6.3.18
   H2O [cytosol] + ATP [cytosol] + Maltose [extracellular space] -> ADP [cytosol] + Phosphate [cytosol] + H+ [cytosol] + Maltose [cytosol]
   Genes: (bin59.fa_assembly.RAST.CDS.96 and bin59.fa_assembly.RAST.CDS.150) or (bin59.fa_assembly.RAST.CDS.1168_mRNA and bin59.fa_assembly.RAST.CDS.1169_mRNA and bin59.fa_assembly.RAST.CDS.1169 and bin59.fa_assembly.RAST.CDS.1168) or (bin59.fa_assembly.RAST.CDS.751_mRNA and bin59.fa_assembly.RAST.CDS.1461_mRNA and bin59.fa_assembly.RAST.CDS.1045 and bin59.fa_assembly.RAST.CDS.933_mRNA and bin59.fa_assembly.RAST.CDS.873_mRNA and bin59.fa_assembly.RAST.CDS.92_mRNA and bin59.fa_assembly.RAST.CDS.555 and bin59.fa_assembly.RAST.CDS.933 and bin59.fa_assembly.RAST.CDS.872_mRNA and bin59.fa_assembly.RAST.CDS.146_mRNA and bin59.fa_assembly.RAST.CDS.558_mRNA and bin59.fa_assembly.RAST.CDS.751 and bin59.fa_assembly.RAST.CDS.555_mRNA and bin59.fa_assembly.RAST.CDS.1397_mRNA and bin59.fa_assembly.RAST.CDS.541 and bin59.fa_assembly.RAST.CDS.872 and bin59.fa_assembly.RAST.CDS.146 and bin59.fa_assembly.RAST.CDS.559_mRNA and bin59.fa_assembly.RAST.CDS.1461 and bin59.fa_assembly.RAST.CDS.873 and bin59.fa_assembly.RAST.CDS.47 and bin59.fa_assembly.RAST.CDS.540_mRNA and bin59.fa_assembly.RAST.CDS.1395_mRNA and bin59.fa_assembly.RAST.CDS.47_mRNA and bin59.fa_assembly.RAST.CDS.1397 and bin59.fa_assembly.RAST.CDS.558 and bin59.fa_assembly.RAST.CDS.1395 and bin59.fa_assembly.RAST.CDS.540 and bin59.fa_assembly.RAST.CDS.1462 and bin59.fa_assembly.RAST.CDS.1045_mRNA and bin59.fa_assembly.RAST.CDS.559 and bin59.fa_assembly.RAST.CDS.92 and bin59.fa_assembly.RAST.CDS.1462_mRNA and bin59.fa_assembly.RAST.CDS.541_mRNA)

5. formate transport in via proton symport (rxn05559_c0)
   Formate [extracellular space] + H+ [extracellular space] <-> Formate [cytosol] + H+ [cytosol]
   Genes: bin59.fa_assembly.RAST.CDS.1379_mRNA and bin59.fa_assembly.RAST.CDS.1379

6. pyruvate reversible transport via proton symport (rxn05469_c0)
   Pyruvate [extracellular space] + H+ [extracellular space] <-> Pyruvate [cytosol] + H+ [cytosol]

7. hydrogen transport via diffusion (extracellular to periplasm) (rxn08691_c0)
   H2 [cytosol] <-> H2 [extracellular space]